O-glycan degradation in Escherichia coli DEC12D
Subsystem of AGORA2 Escherichia coli DEC12D, a genome-scale metabolic model of Escherichia coli DEC12D, version 2.01. It holds 5 reactions and 3 genes.

1. GD1b synthase
   CMP-N-acetyl-beta-neuraminate(2-) + ganglioside GM1 <=> CMP + GD1b + H+  (cytosol)
   Genes: BC90_RS22785 or WP_000347235.1

2. GD2 synthase
   N-Acetyl-D-galactosaminyl-1,4-beta-N-acetylneuraminyl-2,3-alpha-D- galactosyl-1,4-beta-D-glucosylceramide + CMP-N-acetyl-beta-neuraminate(2-) <=> CMP + GD2 + H+  (cytosol)
   Genes: BC90_RS22785 or WP_000347235.1

3. GQ1 synthase
   CMP-N-acetyl-beta-neuraminate(2-) + GT1a <=> CMP + GQ1 + H+  (cytosol)
   Genes: WP_000347235.1 or BC90_RS22785

4. GT1b synthase
   CMP-N-acetyl-beta-neuraminate(2-) + N-acetylneuraminosyl-D-galactosyl-N-acetyl-D-galactosaminyl-(N-acetylneuraminosyl)-D-galactosyl-D-glucosylceramide dianion <=> CMP + GT1b + H+  (cytosol)
   Genes: WP_000347235.1 or BC90_RS22785

5. Sialidase, Cytosol (Neu2)
   GT1b + H2O => N-acetylneuraminate + GD1b  (cytosol)
   Genes: WP_000871517.1
   MetaNetX MNXR85310

Genes: BC90_RS22785, WP_000347235.1, WP_000871517.1